A KEGG organism pathway
Organism: Agrilutibacter solisilvae (Prokaryotes > Bacteria > other Gammaproteobacteria > Agrilutibacter)
The steps and any description are KEGG's general ones. This genome's genes are matched to them by orthology.
Only part of this genome's gene assignments is listed here.

Reaction sequence 1 (genes listed for only part of it):
1. Pyruvate => (S)-2-Acetolactate. Reaction R00226.
2. (S)-2-Acetolactate <=> 3-Hydroxy-3-methyl-2-oxobutanoic acid (R05071, EC 1.1.1.86). Catalysed by ketol-acid reductoisomerase: ilvC (I8J32_006480).
3. 3-Hydroxy-3-methyl-2-oxobutanoic acid => (R)-2,3-Dihydroxy-3-methylbutanoate. (R)-2,3-Dihydroxy-3-methylbutanoate + NADP+ <=> 3-Hydroxy-3-methyl-2-oxobutanoic acid + NADPH + H+ (R04440, EC 1.1.1.86). Catalysed by ketol-acid reductoisomerase: ilvC.
- Alternative to steps 2-3: (S)-2-Acetolactate => (R)-2,3-Dihydroxy-3-methylbutanoate. (R)-2,3-Dihydroxy-3-methylbutanoate + NADP+ <=> (S)-2-Acetolactate + NADPH + H+ (R04439, EC 1.1.1.86). Catalysed by ketol-acid reductoisomerase: ilvC.
4. (R)-2,3-Dihydroxy-3-methylbutanoate => 3-Methyl-2-oxobutanoic acid. (R)-2,3-Dihydroxy-3-methylbutanoate <=> 3-Methyl-2-oxobutanoic acid + H2O (R04441, EC 4.2.1.9). Catalysed by dihydroxy-acid dehydratase: I8J32_006485.
5. 3-Methyl-2-oxobutanoic acid <=> L-Valine. L-Valine + 2-Oxoglutarate <=> 3-Methyl-2-oxobutanoic acid + L-Glutamate (R01214, EC 2.6.1.42). Catalysed by branched-chain amino acid aminotransferase: ilvE (I8J32_006465).
6. New starting compound: 2-Oxobutanoate => (S)-2-Aceto-2-hydroxybutanoate. Reaction R08648.
7. (S)-2-Aceto-2-hydroxybutanoate <=> (R)-3-Hydroxy-3-methyl-2-oxopentanoate (R05069, EC 1.1.1.86). Catalysed by ketol-acid reductoisomerase: ilvC.
8. (R)-3-Hydroxy-3-methyl-2-oxopentanoate => (R)-2,3-Dihydroxy-3-methylpentanoate. (R)-2,3-Dihydroxy-3-methylpentanoate + NADP+ <=> (R)-3-Hydroxy-3-methyl-2-oxopentanoate + NADPH + H+ (R05068, EC 1.1.1.86). Catalysed by ketol-acid reductoisomerase: ilvC.
9. (R)-2,3-Dihydroxy-3-methylpentanoate => (S)-3-Methyl-2-oxopentanoic acid. (R)-2,3-Dihydroxy-3-methylpentanoate <=> (S)-3-Methyl-2-oxopentanoic acid + H2O (R05070, EC 4.2.1.9). Catalysed by dihydroxy-acid dehydratase: I8J32_006485.
10. (S)-3-Methyl-2-oxopentanoic acid <=> L-Isoleucine. L-Isoleucine + 2-Oxoglutarate <=> (S)-3-Methyl-2-oxopentanoic acid + L-Glutamate (R02199, EC 2.6.1.42). Catalysed by branched-chain amino acid aminotransferase: ilvE.

Reaction sequence 2 (genes listed for only part of it):
1. D-Fructose 6-phosphate + D-Glyceraldehyde 3-phosphate <=> D-Erythrose 4-phosphate + D-Xylulose 5-phosphate (R01067, EC 2.2.1.1). Catalysed by transketolase: tkt (I8J32_001430).
2. D-Erythrose 4-phosphate + D-Fructose 6-phosphate <=> Sedoheptulose 7-phosphate + D-Glyceraldehyde 3-phosphate. Sedoheptulose 7-phosphate + D-Glyceraldehyde 3-phosphate <=> D-Erythrose 4-phosphate + D-Fructose 6-phosphate (R08575, EC 2.2.1.2). Catalysed by transaldolase: tal (I8J32_005690).
3. Sedoheptulose 7-phosphate + D-Glyceraldehyde 3-phosphate <=> D-Ribose 5-phosphate + D-Xylulose 5-phosphate (R01641, EC 2.2.1.1). Catalysed by transketolase: tkt.
4. D-Xylulose 5-phosphate <=> D-Ribulose 5-phosphate. Reaction R01529.
5. D-Ribulose 5-phosphate <=> D-Ribose 5-phosphate. D-Ribose 5-phosphate <=> D-Ribulose 5-phosphate (R01056, EC 5.3.1.6). Catalysed by ribose 5-phosphate isomerase A: rpiA (I8J32_006655).

Reaction sequence 3 (genes listed for only part of it):
1. Oxaloacetate + Acetyl-CoA => Citrate. Citrate + CoA <=> Acetyl-CoA + H2O + Oxaloacetate (R00351, EC 2.3.3.5). Catalysed by 2-methylcitrate synthase: prpC (I8J32_008720).
2. Citrate => Isocitrate. Citrate <=> cis-Aconitate + H2O (R01325, EC 4.2.1.3). Catalysed by aconitate hydratase 2 / 2-methylisocitrate dehydratase: acnB (I8J32_012440); aconitate hydratase A / 2-methylisocitrate dehydratase: acnA (I8J32_012435). Then: Isocitrate <=> cis-Aconitate + H2O (R01900, EC 4.2.1.3). Catalysed by aconitate hydratase 2 / 2-methylisocitrate dehydratase: acnB; aconitate hydratase A / 2-methylisocitrate dehydratase: acnA. Alternatively: Citrate <=> Isocitrate (R01324, EC 4.2.1.3). Catalysed by aconitate hydratase 2 / 2-methylisocitrate dehydratase: acnB; aconitate hydratase A / 2-methylisocitrate dehydratase: acnA.
3. Isocitrate => 2-Oxoglutarate. Reaction R01899 then R00268 or R00267 or R00709.

Reaction sequence 4 (genes listed for only part of it):
1. L-Aspartate => 4-Phospho-L-aspartate. ATP + L-Aspartate <=> ADP + 4-Phospho-L-aspartate (R00480, EC 2.7.2.4). Catalysed by bifunctional aspartokinase / homoserine dehydrogenase 1: thrA (I8J32_006505).
2. 4-Phospho-L-aspartate => L-Aspartate 4-semialdehyde. Reaction R02291.
3. L-Aspartate 4-semialdehyde => L-Homoserine. L-Homoserine + NAD+ <=> L-Aspartate 4-semialdehyde + NADH + H+ (R01773, EC 1.1.1.3). Catalysed by bifunctional aspartokinase / homoserine dehydrogenase 1: thrA. Alternatively: L-Homoserine + NADP+ <=> L-Aspartate 4-semialdehyde + NADPH + H+ (R01775, EC 1.1.1.3). Catalysed by bifunctional aspartokinase / homoserine dehydrogenase 1: thrA.
4. L-Homoserine => O-Succinyl-L-homoserine. Reaction R01777.
5. O-Succinyl-L-homoserine => L-Cystathionine. Reaction R03260.
6. From the product of step 3: L-Homoserine => O-Phospho-L-homoserine. ATP + L-Homoserine <=> ADP + O-Phospho-L-homoserine (R01771, EC 2.7.1.39). Catalysed by homoserine kinase: I8J32_006500.
7. O-Phospho-L-homoserine => L-Cystathionine. Reaction R13363.
8. L-Cystathionine => L-Homocysteine. Reaction R01286.
9. L-Homocysteine => L-Methionine. 5-Methyltetrahydropteroyltri-L-glutamate + L-Homocysteine <=> Tetrahydropteroyltri-L-glutamate + L-Methionine (R04405, EC 2.1.1.14). Catalysed by 5-methyltetrahydropteroyltriglutamate--homocysteine methyltransferase: metE (I8J32_001380).

Reaction sequence 5 (genes listed for only part of it):
1. Pyruvate => (R)-2-Methylmalate. Reaction R07399.
2. (R)-2-Methylmalate => 2-Methylmaleate. (R)-2-Methylmalate <=> 2-Methylmaleate + H2O (R03896, EC 4.2.1.35). Catalysed by 3-isopropylmalate/(R)-2-methylmalate dehydratase large subunit: leuC (I8J32_006450); 3-isopropylmalate/(R)-2-methylmalate dehydratase small subunit: leuD (I8J32_006445).
3. 2-Methylmaleate => D-erythro-3-Methylmalate. 2-Methylmaleate + H2O <=> D-erythro-3-Methylmalate (R03898, EC 4.2.1.35). Catalysed by 3-isopropylmalate/(R)-2-methylmalate dehydratase large subunit: leuC; 3-isopropylmalate/(R)-2-methylmalate dehydratase small subunit: leuD.
4. D-erythro-3-Methylmalate => 2-Oxobutanoate. 2-Oxobutanoate + CO2 + NADH + H+ <=> D-erythro-3-Methylmalate + NAD+ (R00994, EC 1.1.1.85). Catalysed by 3-isopropylmalate dehydrogenase: leuB (I8J32_006440).

Reaction sequence 6 (genes listed for only part of it):
1. 3-Phospho-D-glycerate <=> 3-Phosphonooxypyruvate. 3-Phospho-D-glycerate + NAD+ <=> 3-Phosphonooxypyruvate + NADH + H+ (R01513, EC 1.1.1.95). Catalysed by D-3-phosphoglycerate dehydrogenase / 2-oxoglutarate reductase: I8J32_008865.
2. 3-Phosphonooxypyruvate <=> O-Phospho-L-serine. O-Phospho-L-serine + 2-Oxoglutarate <=> 3-Phosphonooxypyruvate + L-Glutamate (R04173, EC 2.6.1.52). Catalysed by phosphoserine aminotransferase: serC (I8J32_013780).
3. O-Phospho-L-serine => L-Serine. Reaction R00582.

Further reactions:
- 2,3,4,5-Tetrahydrodipicolinate => N-Succinyl-2-L-amino-6-oxoheptanedioate. Succinyl-CoA + 2,3,4,5-Tetrahydrodipicolinate + H2O <=> CoA + N-Succinyl-2-L-amino-6-oxoheptanedioate (R04365, EC 2.3.1.117). Catalysed by 2,3,4,5-tetrahydropyridine-2,6-dicarboxylate N-succinyltransferase: dapD (I8J32_010705).
- N-Succinyl-2-L-amino-6-oxoheptanedioate => N-Succinyl-LL-2,6-diaminoheptanedioate. N-Succinyl-LL-2,6-diaminoheptanedioate + 2-Oxoglutarate <=> N-Succinyl-2-L-amino-6-oxoheptanedioate + L-Glutamate (R04475, EC 2.6.1.17). Catalysed by acetylornithine/N-succinyldiaminopimelate aminotransferase: I8J32_006600.
- N-Succinyl-LL-2,6-diaminoheptanedioate => LL-2,6-Diaminoheptanedioate. N-Succinyl-LL-2,6-diaminoheptanedioate + H2O <=> Succinate + LL-2,6-Diaminoheptanedioate (R02734, EC 3.5.1.18). Catalysed by succinyl-diaminopimelate desuccinylase: dapE (I8J32_010725).
- N-Acetyl-L-glutamate 5-phosphate => N-Acetyl-L-glutamate 5-semialdehyde. N-Acetyl-L-glutamate 5-semialdehyde + Orthophosphate + NADP+ <=> N-Acetyl-L-glutamate 5-phosphate + NADPH + H+ (R03443, EC 1.2.1.38). Catalysed by N-acetyl-gamma-glutamyl-phosphate reductase: I8J32_015130.
- N-Acetyl-L-glutamate 5-semialdehyde => N-Acetylornithine. N-Acetylornithine + 2-Oxoglutarate <=> N-Acetyl-L-glutamate 5-semialdehyde + L-Glutamate (R02283, EC 2.6.1.11). Catalysed by acetylornithine/N-succinyldiaminopimelate aminotransferase: I8J32_006600.
- N-(L-Arginino)succinate => L-Arginine + Fumarate. N-(L-Arginino)succinate <=> Fumarate + L-Arginine (R01086, EC 4.3.2.1). Catalysed by argininosuccinate lyase: argH (I8J32_015125).
- 3-Dehydroquinate => 3-Dehydroshikimate. 3-Dehydroquinate <=> 3-Dehydroshikimate + H2O (R03084, EC 4.2.1.10). Catalysed by 3-dehydroquinate dehydratase II: aroQ (I8J32_006300).
- 3-Dehydroshikimate => Shikimate. Shikimate + NADP+ <=> 3-Dehydroshikimate + NADPH + H+ (R02413, EC 1.1.1.25). Catalysed by shikimate dehydrogenase: aroE (I8J32_005240).
- Shikimate 3-phosphate => 5-O-(1-Carboxyvinyl)-3-phosphoshikimate. Phosphoenolpyruvate + Shikimate 3-phosphate <=> Orthophosphate + 5-O-(1-Carboxyvinyl)-3-phosphoshikimate (R03460, EC 2.5.1.19). Catalysed by 3-phosphoshikimate 1-carboxyvinyltransferase: aroA (I8J32_013765).
- 5-O-(1-Carboxyvinyl)-3-phosphoshikimate => Chorismate. 5-O-(1-Carboxyvinyl)-3-phosphoshikimate <=> Chorismate + Orthophosphate (R01714, EC 4.2.3.5). Catalysed by chorismate synthase: aroC (I8J32_011375).
- D-Glyceraldehyde 3-phosphate <=> 3-Phospho-D-glyceroyl phosphate. D-Glyceraldehyde 3-phosphate + Orthophosphate + NAD+ <=> 3-Phospho-D-glyceroyl phosphate + NADH + H+ (R01061, EC 1.2.1.12). Catalysed by glyceraldehyde 3-phosphate dehydrogenase (phosphorylating): gap (I8J32_001395).
- 2-Phospho-D-glycerate <=> Phosphoenolpyruvate. 2-Phospho-D-glycerate <=> Phosphoenolpyruvate + H2O (R00658, EC 4.2.1.11). Catalysed by enolase 1/2/3: eno (I8J32_009440).
- Phosphoenolpyruvate => Pyruvate. ATP + Pyruvate <=> ADP + Phosphoenolpyruvate (R00200, EC 2.7.1.40). Catalysed by pyruvate kinase: pyk (I8J32_001365).
- 1-(2-Carboxyphenylamino)-1-deoxy-D-ribulose 5-phosphate => Indoleglycerol phosphate. 1-(2-Carboxyphenylamino)-1-deoxy-D-ribulose 5-phosphate <=> Indoleglycerol phosphate + CO2 + H2O (R03508, EC 4.1.1.48). Catalysed by indole-3-glycerol phosphate synthase: trpC (I8J32_007230).
- Indoleglycerol phosphate => L-Tryptophan. L-Serine + Indoleglycerol phosphate <=> L-Tryptophan + D-Glyceraldehyde 3-phosphate + H2O (R02722, EC 4.2.1.20). Catalysed by tryptophan synthase alpha chain: trpA (I8J32_015555).
- L-Arginine => L-Ornithine + Urea. L-Arginine + H2O <=> L-Ornithine + Urea (R00551, EC 3.5.3.1). Catalysed by arginase: rocF (I8J32_006955).
- O-Phospho-L-homoserine => L-Threonine. O-Phospho-L-homoserine + H2O <=> L-Threonine + Orthophosphate (R01466, EC 4.2.3.1). Catalysed by threonine synthase: thrC (I8J32_006495), I8J32_014260.
- D-Fructose 1,6-bisphosphate <=> D-Glyceraldehyde 3-phosphate. D-Fructose 1,6-bisphosphate <=> Glycerone phosphate + D-Glyceraldehyde 3-phosphate (R01068, EC 4.1.2.13). Catalysed by fructose-bisphosphate aldolase, class I: I8J32_001350.
- Chorismate <=> Prephenate (R01715, EC 5.4.99.5). Catalysed by chorismate mutase / prephenate dehydratase: pheA (I8J32_013775).
- Prephenate => Phenylpyruvate. Prephenate <=> Phenylpyruvate + H2O + CO2 (R01373, EC 4.2.1.51). Catalysed by chorismate mutase / prephenate dehydratase: pheA.
- L-Arogenate => L-Phenylalanine. L-Arogenate <=> L-Phenylalanine + H2O + CO2 (R00691, EC 4.2.1.51). Catalysed by chorismate mutase / prephenate dehydratase: pheA.
- O-Acetyl-L-serine + Hydrogen sulfide => L-Cysteine. O-Acetyl-L-serine + Hydrogen sulfide <=> L-Cysteine + Acetate (R00897, EC 2.5.1.47). Catalysed by cysteine synthase: cysK (I8J32_017335).
- 5-(5-Phospho-D-ribosylaminoformimino)-1-(5-phosphoribosyl)-imidazole-4-carboxamide <=> N-(5'-Phospho-D-1'-ribulosylformimino)-5-amino-1-(5''-phospho-D-ribosyl)-4-imidazolecarboxamide (R04640, EC 5.3.1.16). Catalysed by phosphoribosylformimino-5-aminoimidazole carboxamide ribotide isomerase: hisA (I8J32_015015).
- N-(5'-Phospho-D-1'-ribulosylformimino)-5-amino-1-(5''-phospho-D-ribosyl)-4-imidazolecarboxamide => D-erythro-1-(Imidazol-4-yl)glycerol 3-phosphate. N-(5'-Phospho-D-1'-ribulosylformimino)-5-amino-1-(5''-phospho-D-ribosyl)-4-imidazolecarboxamide + L-Glutamine <=> D-erythro-1-(Imidazol-4-yl)glycerol 3-phosphate + 1-(5'-Phosphoribosyl)-5-amino-4-imidazolecarboxamide + L-Glutamate (R04558, EC 4.3.2.10). Catalysed by imidazole glycerol-phosphate synthase subunit HisF: hisF (I8J32_015010); imidazole glycerol-phosphate synthase subunit HisH: hisH (I8J32_015020).
- D-erythro-1-(Imidazol-4-yl)glycerol 3-phosphate => 3-(Imidazol-4-yl)-2-oxopropyl phosphate. D-erythro-1-(Imidazol-4-yl)glycerol 3-phosphate <=> 3-(Imidazol-4-yl)-2-oxopropyl phosphate + H2O (R03457, EC 4.2.1.19). Catalysed by imidazoleglycerol-phosphate dehydratase / histidinol-phosphatase: hisB (I8J32_015025).
- L-Histidinol phosphate => L-Histidinol. L-Histidinol phosphate + H2O <=> L-Histidinol + Orthophosphate (R03013, EC 3.1.3.15). Catalysed by imidazoleglycerol-phosphate dehydratase / histidinol-phosphatase: hisB.
- L-Aspartate 4-semialdehyde => L-2,4-Diaminobutanoate. L-Glutamate + L-Aspartate 4-semialdehyde <=> 2-Oxoglutarate + L-2,4-Diaminobutanoate (R06977, EC 2.6.1.76). Catalysed by diaminobutyrate-2-oxoglutarate transaminase: ectB (I8J32_007205).
- alpha-Isopropylmalate => (2R,3S)-3-Isopropylmalate. (2R,3S)-3-Isopropylmalate <=> alpha-Isopropylmalate (R10170, EC 4.2.1.33). Catalysed by 3-isopropylmalate/(R)-2-methylmalate dehydratase large subunit: leuC; 3-isopropylmalate/(R)-2-methylmalate dehydratase small subunit: leuD.
- (2R,3S)-3-Isopropylmalate => 4-Methyl-2-oxopentanoate. (2R,3S)-3-Isopropylmalate + NAD+ <=> 4-Methyl-2-oxopentanoate + CO2 + NADH + H+ (R10052, EC 1.1.1.85). Catalysed by 3-isopropylmalate dehydrogenase: leuB.
- L-Glutamate => L-Glutamine. ATP + L-Glutamate + Ammonia <=> ADP + Orthophosphate + L-Glutamine (R00253, EC 6.3.1.2). Catalysed by glutamine synthetase: glnA (I8J32_004090).
- L-Glutamine => L-Glutamate. 2 L-Glutamate + NADP+ <=> L-Glutamine + 2-Oxoglutarate + NADPH + H+ (R00114, EC 1.4.1.13). Catalysed by glutamate synthase (NADPH) large chain: gltB (I8J32_004290).
- L-Threonine <=> Glycine. L-Threonine <=> Glycine + Acetaldehyde (R00751, EC 4.1.2.48). Catalysed by threonine aldolase: ltaE (I8J32_002780).
- 2-Oxoglutarate <=> L-Glutamate. L-Alanine + 2-Oxoglutarate <=> Pyruvate + L-Glutamate (R00258, EC 2.6.1.2). Catalysed by alanine-synthesizing transaminase: I8J32_003235.
- O-Phospho-L-serine => L-Cysteine. O-Phospho-L-serine + Hydrogen sulfide <=> L-Cysteine + Orthophosphate (R07274, EC 2.5.1.47). Catalysed by cysteine synthase: cysK.
- L-Histidinol => L-Histidine. L-Histidinol + 2 NAD+ + H2O <=> L-Histidine + 2 NADH + 2 H+ (R01158, EC 1.1.1.23). Catalysed by histidinol dehydrogenase: hisD (I8J32_015035).
- L-Leucine <=> 4-Methyl-2-oxopentanoate. L-Leucine + 2-Oxoglutarate <=> 4-Methyl-2-oxopentanoate + L-Glutamate (R01090, EC 2.6.1.42). Catalysed by branched-chain amino acid aminotransferase: ilvE.

The pathway described above: Biosynthesis of amino acids - Agrilutibacter solisilvae
KEGG pathway lsf01230
Class: Pathway map

Modules complete in this genome:
- Valine/isoleucine biosynthesis, pyruvate => valine / 2-oxobutanoate => isoleucine (M00019)
- Tryptophan biosynthesis, chorismate => tryptophan (M00023)
- Histidine biosynthesis, PRPP => histidine (M00026)
- Ornithine biosynthesis, glutamate => ornithine (M00028)
- Citrate cycle, first carbon oxidation, oxaloacetate => 2-oxoglutarate (M00010)
- Glycolysis, core module involving three-carbon compounds (M00002)
- Pentose phosphate pathway, non-oxidative phase, fructose-6P => ribose-5P (M00007)
- Lysine biosynthesis, succinyl-DAP pathway, aspartate => lysine (M00016)
- Isoleucine biosynthesis, threonine => 2-oxobutanoate => isoleucine (M00570)
- Leucine biosynthesis, 2-oxoisovalerate => 2-oxoisocaproate (M00432)
- Arginine biosynthesis, glutamate => acetylcitrulline => arginine (M00845)
